One subsystem of blankName (JBiaggi/GECKO), a genome-scale metabolic model of Yarrowia lipolytica CLIB122: 127 reactions and 16 genes.

- 3-oxooctadecanoyl-CoA [peroxisome] + CoA [peroxisome] + 0.808164 prot_Q05493 [cytoplasm] -> acetyl-CoA [peroxisome] + palmitoyl-CoA [peroxisome]. acetyl-CoA C-acyltransferase (palmitoyl-CoA), encoded by YALI0E18568g.
- palmitoyl-CoA [peroxisome] + oxygen [peroxisome] + 0.277813 prot_O74936 [cytoplasm] -> hydrogen peroxide [peroxisome] + hexadec-2-enoyl-CoA [peroxisome]. acyl-CoA oxidase (hexadecanoyl-CoA), encoded by YALI0D24750g.
- decanoyl-CoA [peroxisome] + oxygen [peroxisome] + 1.16639 prot_O74936 [cytoplasm] -> hydrogen peroxide [peroxisome] + trans-dec-2-enoyl-CoA [peroxisome]. acyl-CoA oxidase (decanoyl-CoA), encoded by YALI0D24750g.
- lauroyl-CoA [peroxisome] + oxygen [peroxisome] + 1.19967 prot_O74936 [cytoplasm] -> hydrogen peroxide [peroxisome] + trans-dodec-2-enoyl-CoA [peroxisome]. acyl-CoA oxidase (dodecanoyl-CoA), encoded by YALI0D24750g.
- oxygen [peroxisome] + hexacosanoyl-CoA [peroxisome] + 1.37745 prot_O74936 [cytoplasm] -> hydrogen peroxide [peroxisome] + trans-hexacos-2-enoyl-CoA [peroxisome]. acyl-CoA oxidase (hexacosanoyl-CoA), encoded by YALI0D24750g.
- myristoyl-CoA [peroxisome] + oxygen [peroxisome] + 1.23056 prot_O74936 [cytoplasm] -> hydrogen peroxide [peroxisome] + trans-tetradec-2-enoyl-CoA [peroxisome]. acyl-CoA oxidase (tetradecanoyl-CoA), encoded by YALI0D24750g.
- 21 H+_p+1 + 7 malonyl-CoA + 14 NADPH + acetyl-CoA + 6.42353 prot_P34229 + 5.59487 prot_Q6CE16 -> palmitoyl-CoA + 7 H2O + 14 NADP(+) + 7 CoA + 7 CO2 in the cytoplasm. fatty-acyl-CoA synthase (n-C16:0CoA), encoded by YALI0B15059g and YALI0B19382g.
- 24 H+_p+1 + 8 malonyl-CoA + 16 NADPH + acetyl-CoA + 6.42353 prot_P34229 + 5.59487 prot_Q6CE16 -> stearoyl-CoA + 8 H2O + 16 NADP(+) + 8 CoA + 8 CO2 in the cytoplasm. fatty-acyl-CoA synthase (n-C18:0CoA), encoded by YALI0B15059g and YALI0B19382g.
- ATP [endoplasmic reticulum membrane] + laurate [endoplasmic reticulum membrane] + CoA [endoplasmic reticulum membrane] + 0.824184 prot_Q6C8Q3 [cytoplasm] -> lauroyl-CoA [endoplasmic reticulum membrane] + AMP [endoplasmic reticulum membrane] + diphosphate [endoplasmic reticulum membrane]. fatty-acid--CoA ligase (dodecanoate), ER membrane, encoded by YALI0D17864g.
- ATP [endoplasmic reticulum membrane] + myristate [endoplasmic reticulum membrane] + CoA [endoplasmic reticulum membrane] + 0.824184 prot_Q6C8Q3 [cytoplasm] -> myristoyl-CoA [endoplasmic reticulum membrane] + AMP [endoplasmic reticulum membrane] + diphosphate [endoplasmic reticulum membrane]. fatty-acid--CoA ligase (tetradecanoate), ER membrane, encoded by YALI0D17864g.
- ATP [endoplasmic reticulum membrane] + palmitate [endoplasmic reticulum membrane] + CoA [endoplasmic reticulum membrane] + 0.824184 prot_Q6C8Q3 [cytoplasm] -> palmitoyl-CoA [endoplasmic reticulum membrane] + AMP [endoplasmic reticulum membrane] + diphosphate [endoplasmic reticulum membrane]. fatty-acid--CoA ligase (hexadecanoate), ER membrane, encoded by YALI0D17864g.
- ATP [endoplasmic reticulum membrane] + palmitoleate [endoplasmic reticulum membrane] + CoA [endoplasmic reticulum membrane] + 0.824184 prot_Q6C8Q3 [cytoplasm] -> AMP [endoplasmic reticulum membrane] + palmitoleoyl-CoA [endoplasmic reticulum membrane] + diphosphate [endoplasmic reticulum membrane]. fatty-acid--CoA ligase (hexadecenoate), ER membrane, encoded by YALI0D17864g.
- ATP [endoplasmic reticulum membrane] + stearate [endoplasmic reticulum membrane] + CoA [endoplasmic reticulum membrane] + 0.824184 prot_Q6C8Q3 [cytoplasm] -> stearoyl-CoA [endoplasmic reticulum membrane] + AMP [endoplasmic reticulum membrane] + diphosphate [endoplasmic reticulum membrane]. fatty-acid--CoA ligase (octadecanoate), ER membrane, encoded by YALI0D17864g.
- ATP [endoplasmic reticulum membrane] + oleate [endoplasmic reticulum membrane] + CoA [endoplasmic reticulum membrane] + 0.824184 prot_Q6C8Q3 [cytoplasm] -> AMP [endoplasmic reticulum membrane] + oleoyl-CoA [endoplasmic reticulum membrane] + diphosphate [endoplasmic reticulum membrane]. fatty-acid--CoA ligase (octadecenoate), ER membrane, encoded by YALI0D17864g.
- ATP [lipid particle] + laurate [lipid particle] + CoA [lipid particle] + 0.824184 prot_Q6C8Q3 [cytoplasm] -> AMP [lipid particle] + lauroyl-CoA [lipid particle] + diphosphate [lipid particle]. fatty-acid--CoA ligase (dodecanoate), lipid particle, encoded by YALI0D17864g.
- ATP [lipid particle] + myristate [lipid particle] + CoA [lipid particle] + 0.824184 prot_Q6C8Q3 [cytoplasm] -> AMP [lipid particle] + myristoyl-CoA [lipid particle] + diphosphate [lipid particle]. fatty-acid--CoA ligase (tetradecanoate), lipid particle, encoded by YALI0D17864g.
- ATP [lipid particle] + palmitate [lipid particle] + CoA [lipid particle] + 0.824184 prot_Q6C8Q3 [cytoplasm] -> AMP [lipid particle] + palmitoyl-CoA [lipid particle] + diphosphate [lipid particle]. fatty-acid--CoA ligase (hexadecanoate), lipid particle, encoded by YALI0D17864g.
- ATP [lipid particle] + palmitoleate [lipid particle] + CoA [lipid particle] + 0.824184 prot_Q6C8Q3 [cytoplasm] -> AMP [lipid particle] + palmitoleoyl-CoA [lipid particle] + diphosphate [lipid particle]. fatty-acid--CoA ligase (hexadecenoate), lipid particle, encoded by YALI0D17864g.
- ATP [lipid particle] + stearate [lipid particle] + CoA [lipid particle] + 0.824184 prot_Q6C8Q3 [cytoplasm] -> AMP [lipid particle] + stearoyl-CoA [lipid particle] + diphosphate [lipid particle]. fatty-acid--CoA ligase (octadecanoate), lipid particle, encoded by YALI0D17864g.
- ATP [lipid particle] + oleate [lipid particle] + CoA [lipid particle] + 0.824184 prot_Q6C8Q3 [cytoplasm] -> AMP [lipid particle] + oleoyl-CoA [lipid particle] + diphosphate [lipid particle]. fatty-acid--CoA ligase (octadecenoate), lipid particle, encoded by YALI0D17864g.
- palmitoleate [peroxisome] + CoA [peroxisome] + ATP [peroxisome] + 15.7304 prot_Q6C5Q8 [cytoplasm] -> palmitoleoyl-CoA [peroxisome] + AMP [peroxisome] + diphosphate [peroxisome]. fatty-acid--CoA ligase (hexadecenoate), peroxisome, encoded by YALI0E16016g.
- palmitoleoyl-CoA [peroxisome] + oxygen [peroxisome] + 2.32789 prot_O74935 [cytoplasm] -> trans-2,cis-9-hexadecadienoyl-CoA [peroxisome] + hydrogen peroxide [peroxisome]. acyl-CoA oxidase (palmitoleoyl-CoA), encoded by YALI0F10857g.
- trans-2,cis-9-hexadecadienoyl-CoA [peroxisome] + H2O [peroxisome] + 0.375386 prot_F2Z6I5 [cytoplasm] -> (R)-3-hydroxy-cis-hexadec-9-enoyl-CoA [peroxisome]. 2-enoyl-CoA hydratase (3-hydroxy-cis-hexadec-9-enoyl-CoA), encoded by YALI0E15378g.
- NAD [peroxisome] + (R)-3-hydroxy-cis-hexadec-9-enoyl-CoA [peroxisome] + 0.375386 prot_F2Z6I5 [cytoplasm] -> H+_p+1 [peroxisome] + NADH [peroxisome] + 3-oxo-cis-hexadec-9-enoyl-CoA [peroxisome]. 3-hydroxyacyl-CoA dehydrogenase (3-oxo-cis-hexadec-9-enoyl-CoA), encoded by YALI0E15378g.
- H+_p+1 [peroxisome] + NADH [peroxisome] + 3-oxohexacosanoyl-CoA [peroxisome] + 1.8636 prot_F2Z6I5 [cytoplasm] -> NAD [peroxisome] + (R)-3-hydroxyhexacosanoyl-CoA [peroxisome]. 3-hydroxyacyl-CoA dehydrogenase (3-oxohexacosanoyl-CoA) (reversible), encoded by YALI0E15378g.
- NAD [peroxisome] + (R)-3-hydroxyhexacosanoyl-CoA [peroxisome] + 2.56365 prot_F2Z6I5 [cytoplasm] -> H+_p+1 [peroxisome] + NADH [peroxisome] + 3-oxohexacosanoyl-CoA [peroxisome]. 3-hydroxyacyl-CoA dehydrogenase (3-oxohexacosanoyl-CoA), encoded by YALI0E15378g.
- H+_p+1 [peroxisome] + trans-2,trans-4-dodecadienoyl-CoA [peroxisome] + NADPH [peroxisome] + 0.222468 prot_Q6CD80 [cytoplasm] -> trans-dodec-3-enoyl-CoA [peroxisome] + NADP(+) [peroxisome]. 2,4-dienoyl-CoA reductase (trans-2,trans-4-dodecadienoyl-CoA), encoded by YALI0C03003g.
- trans-dodec-3-enoyl-CoA [peroxisome] + 0.00182455 prot_Q6CF43 [cytoplasm] -> trans-dodec-2-enoyl-CoA [peroxisome]. delta3,delta2-enoyl-CoA isomerase (trans-dodec-3-enoyl-CoA), encoded by YALI0B10406g.
- H+_p+1 [peroxisome] + trans-2,trans-4-dodecadienoyl-CoA [peroxisome] + NADPH [peroxisome] + 0.221501 prot_Q6CAL6 [cytoplasm] -> trans-dodec-3-enoyl-CoA [peroxisome] + NADP(+) [peroxisome]. 2,4-dienoyl-CoA reductase (trans-2,trans-4-dodecadienoyl-CoA), encoded by YALI0D01694g.
- H+_p+1 [peroxisome] + trans-2,trans-4-dodecadienoyl-CoA [peroxisome] + NADPH [peroxisome] + 0.219026 prot_Q6C5X5 [cytoplasm] -> trans-dodec-3-enoyl-CoA [peroxisome] + NADP(+) [peroxisome]. 2,4-dienoyl-CoA reductase (trans-2,trans-4-dodecadienoyl-CoA), encoded by YALI0E14322g.
- H+_p+1 [peroxisome] + trans-2,trans-4-tetradecadienoyl-CoA [peroxisome] + NADPH [peroxisome] + 0.222468 prot_Q6CD80 [cytoplasm] -> trans-tetradec-3-enoyl-CoA [peroxisome] + NADP(+) [peroxisome]. 2,4-dienoyl-CoA reductase (trans-2,trans-4-tetradecadienoyl-CoA), encoded by YALI0C03003g.
- trans-tetradec-3-enoyl-CoA [peroxisome] + 0.00182455 prot_Q6CF43 [cytoplasm] -> trans-tetradec-2-enoyl-CoA [peroxisome]. delta3,delta2-enoyl-CoA isomerase (trans-tetradec-3-enoyl-CoA), encoded by YALI0B10406g.
- H+_p+1 [peroxisome] + trans-2,trans-4-tetradecadienoyl-CoA [peroxisome] + NADPH [peroxisome] + 0.221501 prot_Q6CAL6 [cytoplasm] -> trans-tetradec-3-enoyl-CoA [peroxisome] + NADP(+) [peroxisome]. 2,4-dienoyl-CoA reductase (trans-2,trans-4-tetradecadienoyl-CoA), encoded by YALI0D01694g.
- H+_p+1 [peroxisome] + trans-2,trans-4-tetradecadienoyl-CoA [peroxisome] + NADPH [peroxisome] + 0.219026 prot_Q6C5X5 [cytoplasm] -> trans-tetradec-3-enoyl-CoA [peroxisome] + NADP(+) [peroxisome]. 2,4-dienoyl-CoA reductase (trans-2,trans-4-tetradecadienoyl-CoA), encoded by YALI0E14322g.
- CoA [peroxisome] + 3-oxohexacosanoyl-CoA [peroxisome] + 1.86259 prot_Q05493 [cytoplasm] -> acetyl-CoA [peroxisome] + tetracosanoyl-CoA [peroxisome]. acetyl-CoA C-acyltransferase (tetracosanoyl-CoA), encoded by YALI0E18568g.
- tetracosanoyl-CoA [peroxisome] + oxygen [peroxisome] + 2.40768 prot_O74935 [cytoplasm] -> trans-tetracos-2-enoyl-CoA [peroxisome] + hydrogen peroxide [peroxisome]. acyl-CoA oxidase (tetracosanoyl-CoA), encoded by YALI0F10857g.
- trans-tetracos-2-enoyl-CoA [peroxisome] + H2O [peroxisome] + 0.375386 prot_F2Z6I5 [cytoplasm] -> (R)-3-hydroxytetracosanoyl-CoA [peroxisome]. 2-enoyl-CoA hydratase (3-hydroxytetracosanoyl-CoA), encoded by YALI0E15378g.
- NAD [peroxisome] + (R)-3-hydroxytetracosanoyl-CoA [peroxisome] + 2.52688 prot_F2Z6I5 [cytoplasm] -> H+_p+1 [peroxisome] + NADH [peroxisome] + 3-oxotetracosanoyl-CoA [peroxisome]. 3-hydroxyacyl-CoA dehydrogenase (3-oxotetracosanoyl-CoA), encoded by YALI0E15378g.
- 3-oxotetracosanoyl-CoA [peroxisome] + CoA [peroxisome] + 1.86259 prot_Q05493 [cytoplasm] -> docosanoyl-CoA [peroxisome] + acetyl-CoA [peroxisome]. acetyl-CoA C-acyltransferase (docosanoyl-CoA), encoded by YALI0E18568g.
- docosanoyl-CoA [peroxisome] + oxygen [peroxisome] + 2.37506 prot_O74935 [cytoplasm] -> trans-docos-2-enoyl-CoA [peroxisome] + hydrogen peroxide [peroxisome]. acyl-CoA oxidase (docosanoyl-CoA), encoded by YALI0F10857g.
- trans-docos-2-enoyl-CoA [peroxisome] + H2O [peroxisome] + 2.85969 prot_F2Z6I5 [cytoplasm] -> (R)-3-hydroxydocosanoyl-CoA [peroxisome]. 2-enoyl-CoA hydratase (3-hydroxydocosanoyl-CoA), encoded by YALI0E15378g.
- NAD [peroxisome] + (R)-3-hydroxydocosanoyl-CoA [peroxisome] + 2.48774 prot_F2Z6I5 [cytoplasm] -> H+_p+1 [peroxisome] + NADH [peroxisome] + 3-oxodocosanoyl-CoA [peroxisome]. 3-hydroxyacyl-CoA dehydrogenase (3-oxodocosanoyl-CoA), encoded by YALI0E15378g.
- 3-oxodocosanoyl-CoA [peroxisome] + CoA [peroxisome] + 1.86259 prot_Q05493 [cytoplasm] -> icosanoyl-CoA [peroxisome] + acetyl-CoA [peroxisome]. acetyl-CoA C-acyltransferase (icosanoyl-CoA), encoded by YALI0E18568g.
- icosanoyl-CoA [peroxisome] + oxygen [peroxisome] + 2.3417 prot_O74935 [cytoplasm] -> trans-icos-2-enoyl-CoA [peroxisome] + hydrogen peroxide [peroxisome]. acyl-CoA oxidase (icosanoyl-CoA), encoded by YALI0F10857g.
- trans-icos-2-enoyl-CoA [peroxisome] + H2O [peroxisome] + 0.375386 prot_F2Z6I5 [cytoplasm] -> (R)-3-hydroxyicosanoyl-CoA [peroxisome]. 2-enoyl-CoA hydratase (3-hydroxyicosanoyl-CoA), encoded by YALI0E15378g.
- NAD [peroxisome] + (R)-3-hydroxyicosanoyl-CoA [peroxisome] + 2.44604 prot_F2Z6I5 [cytoplasm] -> H+_p+1 [peroxisome] + NADH [peroxisome] + 3-oxoicosanoyl-CoA [peroxisome]. 3-hydroxyacyl-CoA dehydrogenase (3-oxoicosanoyl-CoA), encoded by YALI0E15378g.
- 3-oxoicosanoyl-CoA [peroxisome] + CoA [peroxisome] + 1.86259 prot_Q05493 [cytoplasm] -> acetyl-CoA [peroxisome] + stearoyl-CoA [peroxisome]. acetyl-CoA C-acyltransferase (stearoyl-CoA), encoded by YALI0E18568g.
- oxygen [peroxisome] + stearoyl-CoA [peroxisome] + 1.28613 prot_O74936 [cytoplasm] -> hydrogen peroxide [peroxisome] + trans-octadec-2-enoyl-CoA [peroxisome]. acyl-CoA oxidase (octadecanoyl-CoA), encoded by YALI0D24750g.
- trans-icos-2-enoyl-CoA [peroxisome] + H2O [peroxisome] + 0.0586375 prot_Q6C203 [cytoplasm] -> (R)-3-hydroxyicosanoyl-CoA [peroxisome]. 2-enoyl-CoA hydratase (3-hydroxyicosanoyl-CoA), encoded by YALI0F11935g.
- icosanoyl-CoA + oxygen -> trans-icos-2-enoyl-CoA + hydrogen peroxide in the peroxisome. acyl-CoA oxidase (icosanoyl-CoA), encoded by YALI0D27654g.
- icosanoyl-CoA [peroxisome] + oxygen [peroxisome] + 2.40291 prot_F2Z630 [cytoplasm] -> trans-icos-2-enoyl-CoA [peroxisome] + hydrogen peroxide [peroxisome]. acyl-CoA oxidase (icosanoyl-CoA), encoded by YALI0C23859g.
- trans-docos-2-enoyl-CoA [peroxisome] + H2O [peroxisome] + 6.48121 prot_Q6C203 [cytoplasm] -> (R)-3-hydroxydocosanoyl-CoA [peroxisome]. 2-enoyl-CoA hydratase (3-hydroxydocosanoyl-CoA), encoded by YALI0F11935g.
- docosanoyl-CoA + oxygen -> trans-docos-2-enoyl-CoA + hydrogen peroxide in the peroxisome. acyl-CoA oxidase (docosanoyl-CoA), encoded by YALI0D27654g.
- docosanoyl-CoA [peroxisome] + oxygen [peroxisome] + 2.42403 prot_F2Z630 [cytoplasm] -> trans-docos-2-enoyl-CoA [peroxisome] + hydrogen peroxide [peroxisome]. acyl-CoA oxidase (docosanoyl-CoA), encoded by YALI0C23859g.
- trans-tetracos-2-enoyl-CoA [peroxisome] + H2O [peroxisome] + 0.0586375 prot_Q6C203 [cytoplasm] -> (R)-3-hydroxytetracosanoyl-CoA [peroxisome]. 2-enoyl-CoA hydratase (3-hydroxytetracosanoyl-CoA), encoded by YALI0F11935g.
- tetracosanoyl-CoA + oxygen -> trans-tetracos-2-enoyl-CoA + hydrogen peroxide in the peroxisome. acyl-CoA oxidase (tetracosanoyl-CoA), encoded by YALI0D27654g.
- tetracosanoyl-CoA [peroxisome] + oxygen [peroxisome] + 2.45445 prot_F2Z630 [cytoplasm] -> trans-tetracos-2-enoyl-CoA [peroxisome] + hydrogen peroxide [peroxisome]. acyl-CoA oxidase (tetracosanoyl-CoA), encoded by YALI0C23859g.
- 3-oxo-cis-hexadec-9-enoyl-CoA [peroxisome] + CoA [peroxisome] + 1.86259 prot_Q05493 [cytoplasm] -> cis-tetradec-7-enoyl-CoA [peroxisome] + acetyl-CoA [peroxisome]. acetyl-CoA C-acyltransferase (cis-tetradec-7-enoyl-CoA), encoded by YALI0E18568g.
- cis-tetradec-7-enoyl-CoA [peroxisome] + oxygen [peroxisome] + 2.54466 prot_O74935 [cytoplasm] -> trans-2,cis-7-tetradecadienoyl-CoA [peroxisome] + hydrogen peroxide [peroxisome]. acyl-CoA oxidase (cis-tetradec-7-enoyl-CoA), encoded by YALI0F10857g.
- trans-2,cis-7-tetradecadienoyl-CoA [peroxisome] + H2O [peroxisome] + 0.375386 prot_F2Z6I5 [cytoplasm] -> (R)-3-hydroxy-cis-tetradec-7-enoyl-CoA [peroxisome]. 2-enoyl-CoA hydratase (3-hydroxy-cis-tetradec-7-enoyl-CoA), encoded by YALI0E15378g.
- NAD [peroxisome] + (R)-3-hydroxy-cis-tetradec-7-enoyl-CoA [peroxisome] + 0.375386 prot_F2Z6I5 [cytoplasm] -> H+_p+1 [peroxisome] + NADH [peroxisome] + 3-oxo-cis-tetradec-7-enoyl-CoA [peroxisome]. 3-hydroxyacyl-CoA dehydrogenase (3-oxo-cis-tetradec-7-enoyl-CoA), encoded by YALI0E15378g.
- 3-oxo-cis-tetradec-7-enoyl-CoA [peroxisome] + CoA [peroxisome] + 1.86259 prot_Q05493 [cytoplasm] -> cis-dodec-5-enoyl-CoA [peroxisome] + acetyl-CoA [peroxisome]. acetyl-CoA C-acyltransferase (cis-dodec-5-enoyl-CoA), encoded by YALI0E18568g.
- cis-dodec-5-enoyl-CoA [peroxisome] + oxygen [peroxisome] + 2.54466 prot_O74935 [cytoplasm] -> trans-2,cis-5-dodecadienoyl-CoA [peroxisome] + hydrogen peroxide [peroxisome]. acyl-CoA oxidase (cis-dodec-5-enoyl-CoA), encoded by YALI0F10857g.
- trans-2,cis-5-dodecadienoyl-CoA [peroxisome] + H2O [peroxisome] + 0.375386 prot_F2Z6I5 [cytoplasm] -> (R)-3-hydroxy-cis-dodec-5-enoyl-CoA [peroxisome]. 2-enoyl-CoA hydratase (3-hydroxy-cis-dodec-5-enoyl-CoA), encoded by YALI0E15378g.
- NAD [peroxisome] + (R)-3-hydroxy-cis-dodec-5-enoyl-CoA [peroxisome] + 0.375386 prot_F2Z6I5 [cytoplasm] -> H+_p+1 [peroxisome] + NADH [peroxisome] + 3-oxo-cis-dodec-5-enoyl-CoA [peroxisome]. 3-hydroxyacyl-CoA dehydrogenase (3-oxo-cis-dodec-5-enoyl-CoA), encoded by YALI0E15378g.
- 3-oxo-cis-dodec-5-enoyl-CoA [peroxisome] + CoA [peroxisome] + 1.86259 prot_Q05493 [cytoplasm] -> cis-dec-3-enoyl-CoA [peroxisome] + acetyl-CoA [peroxisome]. acetyl-CoA C-acyltransferase (cis-dec-3-enoyl-CoA), encoded by YALI0E18568g.
- cis-dec-3-enoyl-CoA [peroxisome] + 0.00182455 prot_Q6CF43 [cytoplasm] -> trans-dec-2-enoyl-CoA [peroxisome]. delta3,delta2-enoyl-CoA isomerase (cis-dec-3-enoyl-CoA), encoded by YALI0B10406g.
- trans-2,cis-5-dodecadienoyl-CoA [peroxisome] + 0.00182455 prot_Q6CF43 [cytoplasm] -> trans-3,cis-5-dodecadienoyl-CoA [peroxisome]. delta3,delta2-enoyl-CoA isomerase (trans-2,cis-5-dodecadienoyl-CoA), encoded by YALI0B10406g.
- trans-3,cis-5-dodecadienoyl-CoA [peroxisome] + 0.00182455 prot_Q6CF43 [cytoplasm] -> trans-2,trans-4-dodecadienoyl-CoA [peroxisome]. delta(3,5)-delta(2,4)-dienoyl-CoA isomerase (trans-3,cis-5-dodecadienoyl-CoA), encoded by YALI0B10406g.
- cis-dodec-5-enoyl-CoA + oxygen -> trans-2,cis-5-dodecadienoyl-CoA + hydrogen peroxide in the peroxisome. acyl-CoA oxidase (cis-dodec-5-enoyl-CoA), encoded by YALI0D27654g.
- cis-dodec-5-enoyl-CoA [peroxisome] + oxygen [peroxisome] + 2.53363 prot_F2Z630 [cytoplasm] -> trans-2,cis-5-dodecadienoyl-CoA [peroxisome] + hydrogen peroxide [peroxisome]. acyl-CoA oxidase (cis-dodec-5-enoyl-CoA), encoded by YALI0C23859g.
- cis-tetradec-7-enoyl-CoA + oxygen -> trans-2,cis-7-tetradecadienoyl-CoA + hydrogen peroxide in the peroxisome. acyl-CoA oxidase (cis-tetradec-7-enoyl-CoA), encoded by YALI0D27654g.
- cis-tetradec-7-enoyl-CoA [peroxisome] + oxygen [peroxisome] + 2.53363 prot_F2Z630 [cytoplasm] -> trans-2,cis-7-tetradecadienoyl-CoA [peroxisome] + hydrogen peroxide [peroxisome]. acyl-CoA oxidase (cis-tetradec-7-enoyl-CoA), encoded by YALI0C23859g.
- palmitoleoyl-CoA + oxygen -> trans-2,cis-9-hexadecadienoyl-CoA + hydrogen peroxide in the peroxisome. acyl-CoA oxidase (palmitoleoyl-CoA), encoded by YALI0D27654g.
- palmitoleoyl-CoA [peroxisome] + oxygen [peroxisome] + 2.37085 prot_F2Z630 [cytoplasm] -> trans-2,cis-9-hexadecadienoyl-CoA [peroxisome] + hydrogen peroxide [peroxisome]. acyl-CoA oxidase (palmitoleoyl-CoA), encoded by YALI0C23859g.
- CoA [peroxisome] + ATP [peroxisome] + stearate [peroxisome] + 28.6162 prot_Q6C5Q8 [cytoplasm] -> stearoyl-CoA [peroxisome] + AMP [peroxisome] + diphosphate [peroxisome]. fatty-acid--CoA ligase (octadecanoate), peroxisome, encoded by YALI0E16016g.
- oleate [peroxisome] + CoA [peroxisome] + ATP [peroxisome] + 26.5543 prot_Q6C5Q8 [cytoplasm] -> oleoyl-CoA [peroxisome] + AMP [peroxisome] + diphosphate [peroxisome]. fatty-acid--CoA ligase (octadecenoate), peroxisome, encoded by YALI0E16016g.
- oleoyl-CoA [peroxisome] + oxygen [peroxisome] + 2.36514 prot_O74935 [cytoplasm] -> trans-2,cis-9-octadecadienoyl-CoA [peroxisome] + hydrogen peroxide [peroxisome]. acyl-CoA oxidase (oleoyl-CoA), encoded by YALI0F10857g.
- trans-2,cis-9-octadecadienoyl-CoA [peroxisome] + H2O [peroxisome] + 0.375386 prot_F2Z6I5 [cytoplasm] -> (R)-3-hydroxy-cis-octadec-9-enoyl-CoA [peroxisome]. 2-enoyl-CoA hydratase (3-hydroxy-cis-octadec-9-enoyl-CoA), encoded by YALI0E15378g.
- NAD [peroxisome] + (R)-3-hydroxy-cis-octadec-9-enoyl-CoA [peroxisome] + 0.375386 prot_F2Z6I5 [cytoplasm] -> H+_p+1 [peroxisome] + NADH [peroxisome] + 3-oxo-cis-octadec-9-enoyl-CoA [peroxisome]. 3-hydroxyacyl-CoA dehydrogenase (3-oxo-cis-octadec-9-enoyl-CoA), encoded by YALI0E15378g.
- 3-oxo-cis-octadec-9-enoyl-CoA [peroxisome] + CoA [peroxisome] + 1.86259 prot_Q05493 [cytoplasm] -> cis-hexadec-7-enoyl-CoA [peroxisome] + acetyl-CoA [peroxisome]. acetyl-CoA C-acyltransferase (cis-hexadec-7-enoyl-CoA), encoded by YALI0E18568g.
- cis-hexadec-7-enoyl-CoA [peroxisome] + oxygen [peroxisome] + 2.88902 prot_O74935 [cytoplasm] -> trans-2,cis-7-hexadecadienoyl-CoA [peroxisome] + hydrogen peroxide [peroxisome]. acyl-CoA oxidase (cis-hexadec-7-enoyl-CoA), encoded by YALI0F10857g.
- trans-2,cis-7-hexadecadienoyl-CoA [peroxisome] + H2O [peroxisome] + 0.375386 prot_F2Z6I5 [cytoplasm] -> (R)-3-hydroxy-cis-hexadec-7-enoyl-CoA [peroxisome]. 2-enoyl-CoA hydratase (3-hydroxy-cis-hexadec-7-enoyl-CoA), encoded by YALI0E15378g.
- NAD [peroxisome] + (R)-3-hydroxy-cis-hexadec-7-enoyl-CoA [peroxisome] + 0.375386 prot_F2Z6I5 [cytoplasm] -> H+_p+1 [peroxisome] + NADH [peroxisome] + 3-oxo-cis-hexadec-7-enoyl-CoA [peroxisome]. 3-hydroxyacyl-CoA dehydrogenase (3-oxo-cis-hexadec-7-enoyl-CoA), encoded by YALI0E15378g.
- 3-oxo-cis-hexadec-7-enoyl-CoA [peroxisome] + CoA [peroxisome] + 1.86259 prot_Q05493 [cytoplasm] -> cis-tetradec-5-enoyl-CoA [peroxisome] + acetyl-CoA [peroxisome]. acetyl-CoA C-acyltransferase (cis-tetradec-5-enoyl-CoA), encoded by YALI0E18568g.
- cis-tetradec-5-enoyl-CoA [peroxisome] + oxygen [peroxisome] + 2.28537 prot_O74935 [cytoplasm] -> trans-2,cis-5-tetradecadienoyl-CoA [peroxisome] + hydrogen peroxide [peroxisome]. acyl-CoA oxidase (cis-tetradec-5-enoyl-CoA), encoded by YALI0F10857g.
- trans-2,cis-5-tetradecadienoyl-CoA [peroxisome] + H2O [peroxisome] + 0.375386 prot_F2Z6I5 [cytoplasm] -> (R)-3-hydroxy-cis-tetradec-5-enoyl-CoA [peroxisome]. 2-enoyl-CoA hydratase (3-hydroxy-cis-tetradec-5-enoyl-CoA), encoded by YALI0E15378g.
- NAD [peroxisome] + (R)-3-hydroxy-cis-tetradec-5-enoyl-CoA [peroxisome] + 0.375386 prot_F2Z6I5 [cytoplasm] -> H+_p+1 [peroxisome] + NADH [peroxisome] + 3-oxo-cis-tetradec-5-enoyl-CoA [peroxisome]. 3-hydroxyacyl-CoA dehydrogenase (3-oxo-cis-tetradec-5-enoyl-CoA), encoded by YALI0E15378g.
- 3-oxo-cis-tetradec-5-enoyl-CoA [peroxisome] + CoA [peroxisome] + 1.86259 prot_Q05493 [cytoplasm] -> cis-dodec-3-enoyl-CoA [peroxisome] + acetyl-CoA [peroxisome]. acetyl-CoA C-acyltransferase (cis-dodec-3-enoyl-CoA), encoded by YALI0E18568g.
- cis-dodec-3-enoyl-CoA [peroxisome] + 0.881071 prot_Q6CF43 [cytoplasm] -> trans-dodec-2-enoyl-CoA [peroxisome]. delta3,delta2-enoyl-CoA isomerase (cis-dodec-3-enoyl-CoA), encoded by YALI0B10406g.
- trans-2,cis-5-tetradecadienoyl-CoA [peroxisome] + 0.00182455 prot_Q6CF43 [cytoplasm] -> trans-3,cis-5-tetradecadienoyl-CoA [peroxisome]. delta3,delta2-enoyl-CoA isomerase (trans-2,cis-5-tetradecadienoyl-CoA), encoded by YALI0B10406g.
- trans-3,cis-5-tetradecadienoyl-CoA [peroxisome] + 0.00182455 prot_Q6CF43 [cytoplasm] -> trans-2,trans-4-tetradecadienoyl-CoA [peroxisome]. delta(3,5)-delta(2,4)-dienoyl-CoA isomerase (trans-3,cis-5-tetradecadienoyl-CoA), encoded by YALI0B10406g.
- cis-tetradec-5-enoyl-CoA + oxygen -> trans-2,cis-5-tetradecadienoyl-CoA + hydrogen peroxide in the peroxisome. acyl-CoA oxidase (cis-tetradec-5-enoyl-CoA), encoded by YALI0D27654g.
- cis-tetradec-5-enoyl-CoA [peroxisome] + oxygen [peroxisome] + 2.34025 prot_F2Z630 [cytoplasm] -> trans-2,cis-5-tetradecadienoyl-CoA [peroxisome] + hydrogen peroxide [peroxisome]. acyl-CoA oxidase (cis-tetradec-5-enoyl-CoA), encoded by YALI0C23859g.
- cis-hexadec-7-enoyl-CoA + oxygen -> trans-2,cis-7-hexadecadienoyl-CoA + hydrogen peroxide in the peroxisome. acyl-CoA oxidase (cis-hexadec-7-enoyl-CoA), encoded by YALI0D27654g.
- cis-hexadec-7-enoyl-CoA [peroxisome] + oxygen [peroxisome] + 2.90487 prot_F2Z630 [cytoplasm] -> trans-2,cis-7-hexadecadienoyl-CoA [peroxisome] + hydrogen peroxide [peroxisome]. acyl-CoA oxidase (cis-hexadec-7-enoyl-CoA), encoded by YALI0C23859g.
- oleoyl-CoA + oxygen -> trans-2,cis-9-octadecadienoyl-CoA + hydrogen peroxide in the peroxisome. acyl-CoA oxidase (oleoyl-CoA), encoded by YALI0D27654g.
- oleoyl-CoA [peroxisome] + oxygen [peroxisome] + 2.39529 prot_F2Z630 [cytoplasm] -> trans-2,cis-9-octadecadienoyl-CoA [peroxisome] + hydrogen peroxide [peroxisome]. acyl-CoA oxidase (oleoyl-CoA), encoded by YALI0C23859g.
- CoA [cell envelope] + arachidate [cell envelope] + ATP [cell envelope] + 0.824184 prot_Q6C8Q3 [cytoplasm] -> AMP [cell envelope] + diphosphate [cell envelope] + icosanoyl-CoA [cell envelope]. fatty-acid--CoA ligase (arachidate), cell envelope, encoded by YALI0D17864g.
- CoA [cell envelope] + behenate [cell envelope] + ATP [cell envelope] + 0.824184 prot_Q6C8Q3 [cytoplasm] -> AMP [cell envelope] + diphosphate [cell envelope] + docosanoyl-CoA [cell envelope]. fatty-acid--CoA ligase (behenate), cell envelope, encoded by YALI0D17864g.
- CoA [cell envelope] + lignoceric acid [cell envelope] + ATP [cell envelope] + 0.824184 prot_Q6C8Q3 [cytoplasm] -> AMP [cell envelope] + diphosphate [cell envelope] + tetracosanoyl-CoA [cell envelope]. fatty-acid--CoA ligase (lignoceric acid), cell envelope, encoded by YALI0D17864g.
- CoA [cell envelope] + cerotic acid [cell envelope] + ATP [cell envelope] + 0.824184 prot_Q6C8Q3 [cytoplasm] -> AMP [cell envelope] + diphosphate [cell envelope] + hexacosanoyl-CoA [cell envelope]. fatty-acid--CoA ligase (cerotic acid), cell envelope, encoded by YALI0D17864g.
- ATP [endoplasmic reticulum membrane] + behenate [endoplasmic reticulum membrane] + CoA [endoplasmic reticulum membrane] + 0.824184 prot_Q6C8Q3 [cytoplasm] -> docosanoyl-CoA [endoplasmic reticulum membrane] + AMP [endoplasmic reticulum membrane] + diphosphate [endoplasmic reticulum membrane]. fatty-acid--CoA ligase (behenate), ER membrane, encoded by YALI0D17864g.
- ATP [endoplasmic reticulum membrane] + lignoceric acid [endoplasmic reticulum membrane] + CoA [endoplasmic reticulum membrane] + 0.824184 prot_Q6C8Q3 [cytoplasm] -> tetracosanoyl-CoA [endoplasmic reticulum membrane] + AMP [endoplasmic reticulum membrane] + diphosphate [endoplasmic reticulum membrane]. fatty-acid--CoA ligase (lignoceric acid), ER membrane, encoded by YALI0D17864g.
- ATP [endoplasmic reticulum membrane] + cerotic acid [endoplasmic reticulum membrane] + CoA [endoplasmic reticulum membrane] + 0.824184 prot_Q6C8Q3 [cytoplasm] -> hexacosanoyl-CoA [endoplasmic reticulum membrane] + AMP [endoplasmic reticulum membrane] + diphosphate [endoplasmic reticulum membrane]. fatty-acid--CoA ligase (cerotic acid), ER membrane, encoded by YALI0D17864g.
- ATP [lipid particle] + behenate [lipid particle] + CoA [lipid particle] + 0.824184 prot_Q6C8Q3 [cytoplasm] -> AMP [lipid particle] + docosanoyl-CoA [lipid particle] + diphosphate [lipid particle]. fatty-acid--CoA ligase (behenate), lipid particle, encoded by YALI0D17864g.
- ATP [lipid particle] + lignoceric acid [lipid particle] + CoA [lipid particle] + 0.824184 prot_Q6C8Q3 [cytoplasm] -> AMP [lipid particle] + tetracosanoyl-CoA [lipid particle] + diphosphate [lipid particle]. fatty-acid--CoA ligase (lignoceric acid), lipid particle, encoded by YALI0D17864g.
- ATP [lipid particle] + cerotic acid [lipid particle] + CoA [lipid particle] + 0.824184 prot_Q6C8Q3 [cytoplasm] -> AMP [lipid particle] + hexacosanoyl-CoA [lipid particle] + diphosphate [lipid particle]. fatty-acid--CoA ligase (cerotic acid), lipid particle, encoded by YALI0D17864g.
- octanoyl-CoA [peroxisome] + oxygen [peroxisome] + 1.12581 prot_O74936 [cytoplasm] -> trans-oct-2-enoyl-CoA [peroxisome] + hydrogen peroxide [peroxisome]. acyl-CoA oxidase (octanoyl-CoA), encoded by YALI0D24750g.
- trans-oct-2-enoyl-CoA [peroxisome] + H2O [peroxisome] + 1.93678 prot_F2Z6I5 [cytoplasm] -> (R)-3-hydroxyoctanoyl-CoA [peroxisome]. 2-enoyl-CoA hydratase (3-hydroxyoctanoyl-CoA), encoded by YALI0E15378g.
- NAD [peroxisome] + (R)-3-hydroxyoctanoyl-CoA [peroxisome] + 2.12462 prot_F2Z6I5 [cytoplasm] -> H+_p+1 [peroxisome] + NADH [peroxisome] + 3-oxooctanoyl-CoA [peroxisome]. 3-hydroxyacyl-CoA dehydrogenase (3-oxooctanoyl-CoA), encoded by YALI0E15378g.
- 3-oxooctanoyl-CoA [peroxisome] + CoA [peroxisome] + 1.86259 prot_Q05493 [cytoplasm] -> hexanoyl-CoA [peroxisome] + acetyl-CoA [peroxisome]. acetyl-CoA C-acyltransferase (hexanoyl-CoA), encoded by YALI0E18568g.
- hexanoyl-CoA [peroxisome] + oxygen [peroxisome] + 1.07851 prot_O74936 [cytoplasm] -> trans-hex-2-enoyl-CoA [peroxisome] + hydrogen peroxide [peroxisome]. acyl-CoA oxidase (hexanoyl-CoA), encoded by YALI0D24750g.
- trans-hex-2-enoyl-CoA [peroxisome] + H2O [peroxisome] + 1.88448 prot_F2Z6I5 [cytoplasm] -> (R)-3-hydroxyhexanoyl-CoA [peroxisome]. 2-enoyl-CoA hydratase (3-hydroxyhexanoyl-CoA), encoded by YALI0E15378g.
- NAD [peroxisome] + (R)-3-hydroxyhexanoyl-CoA [peroxisome] + 2.76748 prot_F2Z6I5 [cytoplasm] -> H+_p+1 [peroxisome] + NADH [peroxisome] + 3-oxohexanoyl-CoA [peroxisome]. 3-hydroxyacyl-CoA dehydrogenase (3-oxohexanoyl-CoA), encoded by YALI0E15378g.
- 3-oxohexanoyl-CoA [peroxisome] + CoA [peroxisome] + 1.86259 prot_Q05493 [cytoplasm] -> butanoyl-CoA [peroxisome] + acetyl-CoA [peroxisome]. acetyl-CoA C-acyltransferase (butanoyl-CoA), encoded by YALI0E18568g.
- butanoyl-CoA [peroxisome] + oxygen [peroxisome] + 1.03391 prot_O74936 [cytoplasm] -> trans-but-2-enoyl-CoA [peroxisome] + hydrogen peroxide [peroxisome]. acyl-CoA oxidase (butanoyl-CoA), encoded by YALI0D24750g.
- trans-but-2-enoyl-CoA [peroxisome] + H2O [peroxisome] + 1.53565 prot_F2Z6I5 [cytoplasm] -> (R)-3-hydroxybutanoyl-CoA [peroxisome]. 2-enoyl-CoA hydratase (3-hydroxybutanoyl-CoA), encoded by YALI0E15378g.
- NAD [peroxisome] + (R)-3-hydroxybutanoyl-CoA [peroxisome] + 2.11097 prot_F2Z6I5 [cytoplasm] -> H+_p+1 [peroxisome] + NADH [peroxisome] + acetoacetyl-CoA [peroxisome]. 3-hydroxyacyl-CoA dehydrogenase (3-oxobutanoyl-CoA), encoded by YALI0E15378g.
- acetoacetyl-CoA [peroxisome] + CoA [peroxisome] + 0.808164 prot_Q05493 [cytoplasm] -> 2 acetyl-CoA [peroxisome]. acetyl-CoA C-acyltransferase (acetyl-CoA), encoded by YALI0E18568g.
- butanoyl-CoA + oxygen -> trans-but-2-enoyl-CoA + hydrogen peroxide in the peroxisome. acyl-CoA oxidase (butanoyl-CoA), encoded by YALI0D27654g.
- butanoyl-CoA [peroxisome] + oxygen [peroxisome] + 2.17278 prot_F2Z630 [cytoplasm] -> trans-but-2-enoyl-CoA [peroxisome] + hydrogen peroxide [peroxisome]. acyl-CoA oxidase (butanoyl-CoA), encoded by YALI0C23859g.
- hexanoyl-CoA + oxygen -> trans-hex-2-enoyl-CoA + hydrogen peroxide in the peroxisome. acyl-CoA oxidase (hexanoyl-CoA), encoded by YALI0D27654g.
- hexanoyl-CoA [peroxisome] + oxygen [peroxisome] + 2.19518 prot_F2Z630 [cytoplasm] -> trans-hex-2-enoyl-CoA [peroxisome] + hydrogen peroxide [peroxisome]. acyl-CoA oxidase (hexanoyl-CoA), encoded by YALI0C23859g.
- octanoyl-CoA + oxygen -> trans-oct-2-enoyl-CoA + hydrogen peroxide in the peroxisome. acyl-CoA oxidase (octanoyl-CoA), encoded by YALI0D27654g.
- octanoyl-CoA [peroxisome] + oxygen [peroxisome] + 2.23341 prot_F2Z630 [cytoplasm] -> trans-oct-2-enoyl-CoA [peroxisome] + hydrogen peroxide [peroxisome]. acyl-CoA oxidase (octanoyl-CoA), encoded by YALI0C23859g.
- glutaryl-CoA [mitochondrion] + FAD [mitochondrion] + 0.954209 prot_Q6C0L1 [cytoplasm] -> crotonoyl-CoA [mitochondrion] + CO2 [mitochondrion] + FADH2 [mitochondrion]. glutaryl-CoA dehydrogenase, encoded by YALI0F23749g.

Genes: YALI0E18568g, YALI0D24750g, YALI0B15059g, YALI0B19382g, YALI0D17864g, YALI0E16016g, YALI0D27654g, YALI0C23859g, YALI0F10857g, YALI0E15378g, YALI0F11935g, YALI0B10406g, YALI0C03003g, YALI0D01694g, YALI0E14322g, YALI0F23749g

Subsystem: Fatty acid degradation